16bestgem Thalassiosira pseudonana: adenosine nucleotides degradation I
Organism: Thalassiosira pseudonana
8 reactions and 20 genes.

1. probable amp deaminase
   H+ + AMP + H2O -> IMP + ammonium  (cytosol)
   Genes: THAPSDRAFT_13021

2. IMP:NAD+ oxidoreductase
   IMP + H2O + NAD+ <-> XMP + NADH + H+  (cytosol)
   Genes: (THAPSDRAFT_268688) or (THAPSDRAFT_10115) or (THAPSDRAFT_22961) or (THAPSDRAFT_21622)

3. probable 5'-nucleotidase
   H2O + XMP -> xanthosine + phosphate  (cytosol)
   Genes: (THAPSDRAFT_25867) or (THAPSDRAFT_34077) or (THAPSDRAFT_3837) or (THAPS_38194) or (THAPSDRAFT_268208) or (THAPSDRAFT_24112 and THAPSDRAFT_4315 and THAPSDRAFT_22124 and THAPSDRAFT_269474) or (THAPSDRAFT_32319)

4. Xanthosine ribohydrolase
   xanthosine + H2O -> D-ribofuranose + xanthine  (cytosol)
   Genes: (THAPSDRAFT_36459) or (THAPSDRAFT_31819) or (THAPSDRAFT_29547)

5. xanthine:NAD+ oxidoreductase
   xanthine + NAD+ + H2O <-> urate + NADH + H+  (cytosol)
   Genes: THAPSDRAFT_270071

6. probable 5'-nucleotidase
   IMP + H2O -> inosine + phosphate  (cytosol)
   Genes: (THAPSDRAFT_25867) or (THAPSDRAFT_263945) or (THAPSDRAFT_3837) or (THAPSDRAFT_34077) or (THAPS_38194) or (THAPSDRAFT_24112 and THAPSDRAFT_4315 and THAPSDRAFT_22124 and THAPSDRAFT_269474) or (THAPSDRAFT_32319) or (THAPSDRAFT_268208)

7. Inosine ribohydrolase
   inosine + H2O -> D-ribofuranose + hypoxanthine  (cytosol)
   Genes: THAPSDRAFT_29547

8. Xanthine:NAD+ oxidoreductase
   hypoxanthine + NAD+ + H2O -> xanthine + NADH + H+  (cytosol)
   Genes: THAPSDRAFT_270071

Genes: THAPSDRAFT_13021, THAPSDRAFT_268688, THAPSDRAFT_10115, THAPSDRAFT_22961, THAPSDRAFT_21622, THAPSDRAFT_29547, THAPSDRAFT_25867, THAPSDRAFT_263945, THAPSDRAFT_3837, THAPSDRAFT_34077, THAPS_38194, THAPSDRAFT_24112, THAPSDRAFT_4315, THAPSDRAFT_22124, THAPSDRAFT_269474, THAPSDRAFT_32319, THAPSDRAFT_268208, THAPSDRAFT_270071, THAPSDRAFT_36459, THAPSDRAFT_31819